NAD metabolism in Bacillus cereus VD014
Subsystem of AGORA2 Bacillus cereus VD014, a genome-scale metabolic model of Bacillus cereus VD014, version 2.01. It holds 20 reactions and 30 genes.

1. L-aspartate oxidase (ASPO1), EC 1.4.3.16
   L-aspartate + H2O + O2 => Hydrogen peroxide + Ammonium + Oxaloacetate  (cytosol)
   Genes: WP_001138534.1 or IIA_RS21090

2. L-aspartate oxidase (ASPO5), EC 1.4.3.16
   L-aspartate + Fumarate => H+ + Iminoaspartate + Succinate  (cytosol)

3. quinolinate synthase (QULNS), EC 4.1.99.-
   Dihydroxyacetone phosphate + Iminoaspartate => 2 H2O + phosphate + quinolinate(2-)  (cytosol)
   Genes: 1053223.3.4207.peg

4. Nicotinate-Nucleotide Diphosphorylase (Carboxylating) (NNDPR), EC 2.4.2.19
   2 H+ + 5-Phospho-alpha-D-ribose 1-diphosphate + quinolinate(2-) => CO2 + Nicotinate D-ribonucleotide + Diphosphate  (cytosol)
   Genes: 1053223.3.4208.peg

5. Nicotinate-Nucleotide Adenylyltransferase (NNATr), EC 2.7.7.1, 2.7.7.18
   ATP + H+ + Nicotinate D-ribonucleotide => Deamino-NAD+ + Diphosphate  (cytosol)
   Genes: 1053223.3.4108_4.peg

6. NAD synthase (nh3) (NADS1), EC 6.3.1.5, 6.3.5.1
   ATP + Deamino-NAD+ + Ammonium => AMP + H+ + NAD+ + Diphosphate  (cytosol)
   Genes: 1053223.3.1750.peg

7. Nicotinate-nucleotide dimethylbenzimidazole phosphoribosyltransferase (NNDMBRT), EC 2.4.2.21
   5,6-Dimethylbenzimidazole + Nicotinate D-ribonucleotide => N1-(5-Phospho-alpha-D-ribosyl)-5,6-dimethylbenzimidazole + H+ + Nicotinate  (cytosol)

8. NAPRTase (NAPRT), EC 2.4.2.11
   H+ + Nicotinate + 5-Phospho-alpha-D-ribose 1-diphosphate => Nicotinate D-ribonucleotide + Diphosphate  (cytosol)
   Genes: IIA_RS02485 or IIA_RS22395 or WP_000150178.1 or WP_000658370.1

9. Nicotinate D-Ribonucleotide Phosphohydrolase (NT5C), EC 3.1.3.-, 3.1.3.5
   H2O + Nicotinate D-ribonucleotide => Nicotinate D-ribonucleoside + phosphate  (cytosol)
   Genes: IIA_RS19420 or IIA_RS14745

10. nucleotide phosphatase (NP1_r), EC 2.4.2.1
   H+ + Nicotinate + alpha-D-Ribose 1-phosphate <=> Nicotinate D-ribonucleoside + phosphate  (cytosol)
   Genes: (IIA_RS19350 or IIA_RS23665 or IIA_RS06695) or (WP_000110707.1 or WP_001078446.1)

11. Nicotinamide-D-Ribonucleotide Amidohydrolase (r0527), EC 3.5.1.42
   H2O + NMN <=> Ammonium + Nicotinate D-ribonucleotide  (cytosol)
   Genes: IIA_RS14360 or WP_000768745.1 or WP_000346248.1 or IIA_RS13010 or WP_000844646.1 or IIA_RS15395

12. L-aspartate oxidase (ASPO6), EC 1.4.3.16
   L-aspartate + O2 => Hydrogen peroxide + H+ + Iminoaspartate  (cytosol)
   Genes: 1053223.3.4209.peg

13. Aldehyde:Oxygen Oxidoreductase (HMR_7677), EC 1.2.3.1
   1-methylnicotinamide + H2O + O2 => N1-Methyl-4-Pyridone-5-Carboxamide + Hydrogen peroxide + H+  (cytosol)
   Genes: WP_000085128.1

14. Aldehyde:Oxygen Oxidoreductase (HMR_7678), EC 1.2.3.1
   1-methylnicotinamide + H2O + O2 => N1-Methyl-2-Pyridone-5-Carboxamide + Hydrogen peroxide + H+  (cytosol)
   Genes: WP_000085128.1

15. NAD Kinase (NADK), EC 2.7.1.23
   ATP + NAD+ => ADP + H+ + NADP+  (cytosol)
   Genes: IIA_RS05430

16. NAD kinase (dTTP) (NADK2), EC 2.7.1.23
   dTTP + NAD+ => dTDP + H+ + NADP+  (cytosol)
   Genes: IIA_RS05430

17. nicotinamide-nucleotide adenylyltransferase (NMNAT), EC 2.7.7.1, 2.7.7.18
   ATP + H+ + NMN => NAD+ + Diphosphate  (cytosol)
   Genes: IIA_RS20270 or IIA_RS20600

18. NMN phosphatase (NMNPH), EC 3.1.3.2
   ADP + H+ + NMN => ATP + N-Ribosylnicotinamide  (cytosol)
   Genes: IIA_RS17925

19. Purine-Nucleoside Phosphorylase (PNP), EC 2.4.2.-, 2.4.2.1
   phosphate + N-Ribosylnicotinamide <=> H+ + Nicotinamide + alpha-D-Ribose 1-phosphate  (cytosol)
   Genes: (IIA_RS06695 or IIA_RS19350 or IIA_RS23665) or IIA_RS19350 or (WP_001078446.1 or WP_000110707.1)

20. nicotinamidase (NNAM), EC 3.5.1.19
   H2O + Nicotinamide => Nicotinate + Ammonium  (cytosol)
   Genes: IIA_RS10400

Genes: WP_001138534.1, IIA_RS21090, 1053223.3.4209.peg, WP_000085128.1, IIA_RS05430, 1053223.3.1750.peg, IIA_RS02485, IIA_RS22395, WP_000150178.1, WP_000658370.1, IIA_RS20270, IIA_RS20600, IIA_RS17925, IIA_RS10400, 1053223.3.4108_4.peg, 1053223.3.4208.peg, IIA_RS19350, IIA_RS23665, IIA_RS06695, WP_000110707.1, WP_001078446.1, IIA_RS19420, IIA_RS14745, 1053223.3.4207.peg, IIA_RS14360, WP_000768745.1, WP_000346248.1, IIA_RS13010, WP_000844646.1, IIA_RS15395